AGORA2 Escherichia coli DEC9B: Drug metabolism
Organism: Escherichia coli DEC9B
180 reactions and 3 genes.

1. 1-hydroxy S-ibuprofen beta-glucuronidase (1HIBUP_S_GLCAASE)
   1-hydroxy S-ibuprofen-glucuronide + H2O → 1-hydroxy S-ibuprofen + D-glucuronate + H+  (cytosol)
   Genes: 868176.3.1934_56.peg

2. 1-OH-midazolam-glucuronide beta-glucuronidase (1HMDGLUC_GLCAASE)
   1-OH-midazolam-glucuronide + H2O → 1-OH-midazolam + D-glucuronate  (cytosol)
   Genes: 868176.3.1934_56.peg

3. 2-hydroxy-atorvastatin-acyl-glucuronide beta-glucuronidase (2HATVACIDGLUC_GLCAASE)
   2-hydroxy-atorvastatin-acyl-glucuronide + H2O → 2-hydroxy-atorvastatin-acid / ortho-hydroxy-atorvastatin acid + D-glucuronate + H+  (cytosol)
   Genes: 868176.3.1934_56.peg

4. 2-hydroxy-atorvastatin-lactone-glucuronide beta-glucuronidase (2HATVLACGLUC_GLCAASE)
   2-hydroxy-atorvastatin-lactone-glucuronide + H2O → 2-hydroxy-atorvastatin-lactone / ortho-hydroxy-atorvastatin lactone + D-glucuronate  (cytosol)
   Genes: 868176.3.1934_56.peg

5. 2-hydroxy-S-ibuprofen beta-glucuronidase (2HIBUP_S_GLCAASE)
   2-hydroxy S-ibuprofen-glucuronide + H2O → 2-hydroxy-S-ibuprofen + D-glucuronate + H+  (cytosol)
   Genes: 868176.3.1934_56.peg

6. 2-Hydroxy Carbamazepine Glucuronide beta-glucuronidase (2OH_CBZ_GLC_GLCAASE)
   2-Hydroxy Carbamazepine Glucuronide + H2O → 2-Hydroxycarbamazepine + D-glucuronate  (cytosol)
   Genes: 868176.3.1934_56.peg

7. 2-Hydroxymetronidazole Glucuronide beta-glucuronidase (2OH_MTZ_GLC_GLCAASE)
   2-Hydroxymetronidazole Glucuronide + H2O → 2-Hydroxymetronidazole + D-glucuronate  (cytosol)
   Genes: 868176.3.1934_56.peg

8. 3-hydroxy S-ibuprofen beta-glucuronidase (3HIBUP_S_GLCAASE)
   3-hydroxy S-ibuprofen-glucuronide + H2O → 3-hydroxy S-ibuprofen + D-glucuronate + H+  (cytosol)
   Genes: 868176.3.1934_56.peg

9. 3-Hydroxy Carbamazepine Glucuronide beta-glucuronidase (3OH_CBZ_GLC_GLCAASE)
   3-Hydroxy Carbamazepine Glucuronide + H2O → 3-Hydroxycarbamazepine + D-glucuronate  (cytosol)
   Genes: 868176.3.1934_56.peg

10. 3-Hydroxydesloratadine Glucuronide beta-glucuronidase (3OH_DLOR_GLC_GLCAASE)
   3-Hydroxydesloratadine Glucuronide + H2O → 3-Hydroxydesloratadine + D-glucuronate  (cytosol)
   Genes: 868176.3.1934_56.peg

11. 3-Hydroxy N-Desethylamiodarone Glucuronide (3-Hydroxy_MDEA_Glc) (M15) beta-glucuronidase (3OH_MDEA_GLC_GLCAASE)
   3-Hydroxy N-Desethylamiodarone Glucuronide (3-Hydroxy_MDEA_Glc) (M15) + H2O → 3-Hydroxy N-Desethylamiodarone (3-Hydroxy_MDEA) (M8) + D-glucuronate  (cytosol)
   Genes: 868176.3.1934_56.peg

12. 3-Hydroxymorphinan O-Glucuronide beta-glucuronidase (3OH_MXN_GLC_GLCAASE)
   3-Hydroxymorphinan O-Glucuronide + H2O → 3-Hydroxymorphinan + D-glucuronate  (cytosol)
   Genes: 868176.3.1934_56.peg

13. 4-Dehydroxytempol 1-O-Glucuronide beta-glucuronidase (4DH_TPNO_1GLC_GLCAASE)
   4-Dehydroxytempol 1-O-Glucuronide + H2O → 4-Dehydroxytempol + D-glucuronate + H+  (cytosol)
   Genes: 868176.3.1934_56.peg

14. 4-OH-midazolam-glucuronide beta-glucuronidase (4HMDGLUC_GLCAASE)
   4-OH-midazolam-glucuronide + H2O → 4-OH-midazolam + D-glucuronate  (cytosol)
   Genes: 868176.3.1934_56.peg

15. 4-Hydroxydiclofenac Glucuronide beta-glucuronidase (4OH_DCF_GLC_GLCAASE)
   4-Hydroxydiclofenac Glucuronide + H2O → 4-Hydroxydiclofenac + D-glucuronate + H+  (cytosol)
   Genes: 868176.3.1934_56.peg

16. 4-Hydroxybenzyl Ketoprofen Glucuronide beta-glucuronidase (4OH_KP_GLC_GLCAASE)
   4-Hydroxybenzyl Ketoprofen Glucuronide + H2O → 4-Hydroxybenzyl Ketoprofen + D-glucuronate + H+  (cytosol)
   Genes: 868176.3.1934_56.peg

17. 4-Hydroxy Levamisole Glucuronide beta-glucuronidase (4OH_LEVOLE_GLC_GLCAASE)
   4-Hydroxy Levamisole Glucuronide + H2O → 4-Hydroxy Levamisole (M1) + D-glucuronate  (cytosol)
   Genes: 868176.3.1934_56.peg

18. 4-Hydroxymethamphetamine Glucuronide beta-glucuronidase (4OH_METH_GLC_GLCAASE)
   4-Hydroxymethamphetamine Glucuronide + H2O → 4-Hydroxymethamphetamine + D-glucuronate + H+  (cytosol)
   Genes: 868176.3.1934_56.peg

19. 4-Hydroxypropranolol Glucuronide beta-glucuronidase (4OH_PROPL_GLC_GLCAASE)
   4-Hydroxypropranolol Glucuronide + H2O → 4-Hydroxypropanolol + D-glucuronate  (cytosol)
   Genes: 868176.3.1934_56.peg

20. 4-Hydroxy Triazolam Glucuronide beta-glucuronidase (4OH_TRZ_GLC_GLCAASE)
   4-Hydroxy Triazolam Glucuronide + H2O → 4-Hydroxytriazolam + D-glucuronate  (cytosol)
   Genes: 868176.3.1934_56.peg

21. 4-Hydroxyvoriconazole Glucuronide beta-glucuronidase (4OH_VCZ_GLC_GLCAASE)
   4-Hydroxyvoriconazole Glucuronide + H2O → 4-Hydroxyvoriconazole + D-glucuronate + H+  (cytosol)
   Genes: 868176.3.1934_56.peg

22. Dihydrouracil Dehydrogenase (NADP) (5,6-dihydro-fluorouracil) (56DFURADH)
   5,6-Dihydro-5-fluorouracil + NADP+ ⇌ 5-Fluorouracil + H+ + NADPH  (cytosol)
   Genes: 868176.3.2628_36.peg

23. 5-hydroxy-fluvastatin-glucuronide beta-glucuronidase (5OHFVSGLU_GLCAASE)
   5-hydroxy-fluvastatin-glucuronide + H2O → 5-hydroxy-fluvastatin + D-glucuronate  (cytosol)
   Genes: 868176.3.1934_56.peg

24. 5-Hydroxy-Sulfapyridine-O-Glucuronide beta-glucuronidase (5OH_SULFP_GLC_GLCAASE)
   5-Hydroxy-Sulfapyridine-O-Glucuronide + H2O → 5-Hydroxy-Sulfapyridine + D-glucuronate + H+  (cytosol)
   Genes: 868176.3.1934_56.peg

25. 6-beta-OH-gliclazide-glucuronide beta-glucuronidase (6BHGLZGLC_GLCAASE)
   6-beta-OH-gliclazide-glucuronide + H2O → 6-beta-OH-gliclazide + D-glucuronate  (cytosol)
   Genes: 868176.3.1934_56.peg

26. 6-hydroxy-fluvastatin-glucuronide beta-glucuronidase (6OHFVSGLU_GLCAASE)
   6-hydroxy-fluvastatin-glucuronide + H2O → 6-hydroxy-fluvastatin + D-glucuronate  (cytosol)
   Genes: 868176.3.1934_56.peg

27. 7-beta-OH-gliclazide beta-glucuronidase (7BHGLZ_GLCAASE)
   7-beta-OH-gliclazide-glucuronide + H2O → 7-beta-OH-gliclazide + D-glucuronate  (cytosol)
   Genes: 868176.3.1934_56.peg

28. 7-hydroxy-Efavirenz Glucuronide beta-glucuronidase (7OH_EFV_GLC_GLCAASE)
   7-hydroxy-Efavirenz Glucuronide + H2O → 7-hydroxy-Efavirenz + D-glucuronate + H+  (cytosol)
   Genes: 868176.3.1934_56.peg

29. 8 14-Dihydroxyefavirenz Glucuronide beta-glucuronidase (814DIOH_EFV_GLC_GLCAASE)
   8,14-Dihydroxyefavirenz Glucuronide + H2O → 8,14-Dihydroxyefavirenz + D-glucuronate + H+  (cytosol)
   Genes: 868176.3.1934_56.peg

30. 8-hydroxy-Efavirenz Glucuronide beta-glucuronidase (8OH_EFV_GLC_GLCAASE)
   8-hydroxy-Efavirenz Glucuronide + H2O → 8-hydroxy-Efavirenz + D-glucuronate + H+  (cytosol)
   Genes: 868176.3.1934_56.peg

31. Acetaminophen glucuronide beta-glucuronidase (ACMPGLU_GLCAASE)
   Acetaminophen glucuronide + H2O → acetaminophen/ paracetamol + D-glucuronate  (cytosol)
   Genes: 868176.3.1934_56.peg

32. Acetaminophen Glucuronide beta-glucuronidase (ACMP_GLC_GLCAASE)
   Acetaminophen Glucuronide + H2O → acetaminophen/ paracetamol + D-glucuronate  (cytosol)
   Genes: 868176.3.1934_56.peg

33. Acetyl 4-Aminobenzoylglycine Glucuronide beta-glucuronidase (AC_AMN_B_GLY_GLC_GLCAASE)
   Acetyl 4-Aminobenzoylglycine Glucuronide + H2O → Acetyl 4-Aminobenzoylglycine + D-glucuronate  (cytosol)
   Genes: 868176.3.1934_56.peg

34. Glycerone Phosphate Phosphohydrolase (Fostamatinib), periplasmatic (ALKP_R788epp)
   O2 [periplasm] + R788 (Fostamatinib) [periplasm] → CO2 [periplasm] + H+ [cytosol] + phosphate [cytosol] + R406 [periplasm]

35. 4-Hydroxyalprazolam Glucuronide beta-glucuronidase (ALPZ_4OH_GLC_GLCAASE)
   4-Hydroxyalprazolam Glucuronide + H2O → 4-Hydroxyalprazolam + D-glucuronate  (cytosol)
   Genes: 868176.3.1934_56.peg

36. Alpha-Hydroxyalprazolam Glucuronide beta-glucuronidase (ALPZ_AOH_GLC_GLCAASE)
   Alpha-Hydroxyalprazolam Glucuronide + H2O → Alpha-Hydroxyalprazolam + D-glucuronate  (cytosol)
   Genes: 868176.3.1934_56.peg

37. Desmethylalfentanil Glucuronide (AM14 Glucuronide) beta-glucuronidase (AM14_GLC_GLCAASE)
   Desmethylalfentanil Glucuronide (AM14 Glucuronide) + H2O → Desmethylalfentanil (AM14) + D-glucuronate + H+  (cytosol)
   Genes: 868176.3.1934_56.peg

38. AM1c-glucuronide (cyclosporine) beta-glucuronidase (AM1CGLC_GLCAASE)
   AM1c-glucuronide (cyclosporine) + H2O → AM1c (cyclosporine) + D-glucuronate  (cytosol)
   Genes: 868176.3.1934_56.peg

39. N-(4-Hydroxyphenyl)Propanamide Glucuronide (AM5 Glucuronide) beta-glucuronidase (AM5_GLC_GLCAASE)
   N-(4-Hydroxyphenyl)Propanamide Glucuronide (AM5 Glucuronide) + H2O → N-(4-Hydroxyphenyl)Propanamide (AM5) + D-glucuronate + H+  (cytosol)
   Genes: 868176.3.1934_56.peg

40. Desmethylnoralfentanil Glucuronide (AM6 Glucuronide) beta-glucuronidase (AM6_GLC_GLCAASE)
   Desmethylnoralfentanil Glucuronide (AM6 Glucuronide) + H2O → Desmethylnoralfentanil (AM6) + D-glucuronate + H+  (cytosol)
   Genes: 868176.3.1934_56.peg

41. Carboxylamiodarone Glucuronide (M19) beta-glucuronidase (AMIO_C_GLC_GLCAASE)
   Carboxylamiodarone Glucuronide (M19) + H2O → Carboxylamiodarone (M12) + D-glucuronate + H+  (cytosol)
   Genes: 868176.3.1934_56.peg

42. Amiodarone Glucuronide (M16) beta-glucuronidase (AMIO_GLC_GLCAASE)
   Amiodarone Glucuronide (M16) + H2O → Amiodarone + D-glucuronate + H+  (cytosol)
   Genes: 868176.3.1934_56.peg

43. Amantadine M6 Glucuronide beta-glucuronidase (AMNTD_M6_GLC_GLCAASE)
   Amantadine M6 Glucuronide + H2O → Oxidation Product Of M3 M6 + D-glucuronate  (cytosol)
   Genes: 868176.3.1934_56.peg

44. 4-Aminobenzoylglycine Glucuronide beta-glucuronidase (AMN_B_GLY_GLC_GLCAASE)
   4-Aminobenzoylglycine Glucuronide + H2O → 4-Aminobenzoylglycine + D-glucuronate  (cytosol)
   Genes: 868176.3.1934_56.peg

45. atorvastatin-acyl-glucuronide / G2 beta-glucuronidase (ATVACYLGLUC_GLCAASE)
   atorvastatin-acyl-glucuronide / G2 → atorvastatin-lactone + D-glucuronate  (cytosol)
   Genes: 868176.3.1934_56.peg

46. atorvastatin-ether-glucuronide -G1 beta-glucuronidase (ATVETHGLUC_GLCAASE)
   atorvastatin-ether-glucuronide -G1 + 2 H2O → atorvastatin-acid + 2 D-glucuronate  (cytosol)
   Genes: 868176.3.1934_56.peg

47. atorvastatin-lactone-ether-glucuronide / G3 beta-glucuronidase (ATVLACGLUC_GLCAASE)
   atorvastatin-lactone-ether-glucuronide / G3 + H2O → atorvastatin-lactone + D-glucuronate  (cytosol)
   Genes: 868176.3.1934_56.peg

48. Bis-(P-Hydroxy-Phenyl)-Pyridyl-2-Methane Glucuronide beta-glucuronidase (BHPM_GLC_GLCAASE)
   Bis-(P-Hydroxy-Phenyl)-Pyridyl-2-Methane Glucuronide + H2O → (Bis-(P-Hydroxyphenyl)-Pyridyl-2-Methane + D-glucuronate + H+  (cytosol)
   Genes: 868176.3.1934_56.peg

49. BILR M10 beta-glucuronidase (BILR_M10_GLCAASE)
   BILR M10 + H2O → BILR 355 + D-glucuronate + H+  (cytosol)
   Genes: 868176.3.1934_56.peg

50. BILR M12 beta-glucuronidase (BILR_M12_GLCAASE)
   BILR M12 + H2O → BILR M7 + D-glucuronate + H+  (cytosol)
   Genes: 868176.3.1934_56.peg

51. BILR M15 beta-glucuronidase (BILR_M15_GLCAASE)
   BILR M15 + H2O → BILR M14 + D-glucuronate + H+  (cytosol)
   Genes: 868176.3.1934_56.peg

52. BILR M16 beta-glucuronidase (BILR_M16_GLCAASE)
   BILR M16 + H2O → BILR 355 + D-glucuronate + H+  (cytosol)
   Genes: 868176.3.1934_56.peg

53. Bosentan Glucuronide beta-glucuronidase (BSN_GLC_GLCAASE)
   Bosentan Glucuronide + H2O → Bosentan + D-glucuronate + H+  (cytosol)
   Genes: 868176.3.1934_56.peg

54. Benzoic Acid Glucuronide beta-glucuronidase (BZ_GLC_GLCAASE)
   Benzoic Acid Glucuronide + H2O → benzoate + D-glucuronate + H+  (cytosol)
   Genes: 868176.3.1934_56.peg

55. Chloramphenicol Microbiota nitroreduction, periplasmatic (CAP_NRepp)
   Chloramphenicol [periplasm] + H+ [cytosol] + NADPH [cytosol] ⇌ H2O [cytosol] + NADP+ [cytosol] + Nitrosochloramphenicol [periplasm]

56. S-carboxy ibuprofen beta-glucuronidase (CARIBUP_S_GLCAASE)
   S-carboxy ibuprofen glucuronide + H2O → S-carboxy ibuprofen + D-glucuronate + H+  (cytosol)
   Genes: 868176.3.1934_56.peg

57. Carbamazepine Glucuronide beta-glucuronidase (CBZ_GLC_GLCAASE)
   Carbamazepine Glucuronide + H2O → Carbamazepine + D-glucuronate  (cytosol)
   Genes: 868176.3.1934_56.peg

58. CD6168 Glucuronide beta-glucuronidase (CD6168_GLC_GLCAASE)
   CD6168 Glucuronide + H2O → CD6168 + D-glucuronate + 2 H+  (cytosol)
   Genes: 868176.3.1934_56.peg

59. Chloramphenicol 3-Glucuronide beta-glucuronidase (CHLPHNCL_GLC_GLCAASE)
   Chloramphenicol 3-Glucuronide + H2O → Chloramphenicol + D-glucuronate  (cytosol)
   Genes: 868176.3.1934_56.peg

60. Carboxycelecoxib Glucuronide beta-glucuronidase (CLCXB_C_GLC_GLCAASE)
   Carboxycelecoxib Glucuronide + H2O → Carboxycelecoxib + D-glucuronate + H+  (cytosol)
   Genes: 868176.3.1934_56.peg

61. Celecoxib Glucuronide beta-glucuronidase (CLCXB_GLC_GLCAASE)
   Celecoxib Glucuronide + H2O → Celecoxib + D-glucuronate  (cytosol)
   Genes: 868176.3.1934_56.peg

62. Clopidogrel Acyl-Beta-D-Glucuronide beta-glucuronidase (CLOBI_GLC_GLCAASE)
   Clopidogrel Acyl-Beta-D-Glucuronide + H2O → Clopidogrel Carboxylic Acid + D-glucuronate  (cytosol)
   Genes: 868176.3.1934_56.peg

63. cerivastatin-M1-glucuronide beta-glucuronidase (CVM1GLUC_GLCAASE)
   cerivastatin-M1-glucuronide + H2O → cerivastatin-M1 + D-glucuronate  (cytosol)
   Genes: 868176.3.1934_56.peg

64. cerivastatin-M23-glucuronide beta-glucuronidase (CVM23GLUC_GLCAASE)
   cerivastatin-M23-glucuronide + H2O → cerivastatin-M23 + D-glucuronate  (cytosol)
   Genes: 868176.3.1934_56.peg

65. Clonazepam Microbiota nitroreduction, periplasmatic (CZP_NRepp)
   Clonazepam [periplasm] + 3 H+ [cytosol] + 3 NADPH [cytosol] ⇌ 7-Aminoclonazepam [periplasm] + 2 H2O [cytosol] + 3 NADP+ [cytosol]

66. Deaminated Amiodarone Glucuronide (M14) beta-glucuronidase (DAA_GLC_GLCAASE)
   Deaminated Amiodarone Glucuronide (M14) + H2O → Deaminated Amiodarone (M5) + D-glucuronate  (cytosol)
   Genes: 868176.3.1934_56.peg

67. Diclofenac Acyl Glucuronide beta-glucuronidase (DCF_GLC_GLCAASE)
   Diclofenac Acyl Glucuronide + H2O → Diclofenac + D-glucuronate + H+  (cytosol)
   Genes: 868176.3.1934_56.peg

68. Di-N-Desethylamiodarone Glucuronide Conjugate (DDEA_Glc) beta-glucuronidase (DDEA_GLC_GLCAASE)
   Di-N-Desethylamiodarone Glucuronide Conjugate (DDEA_Glc) + H2O → Di-N-Desethylamiodarone (DDEA) + D-glucuronate  (cytosol)
   Genes: 868176.3.1934_56.peg

69. Desmethylastemozole Glucuronide beta-glucuronidase (DES_ASTZL_GLC_GLCAASE)
   Desmethylastemozole Glucuronide + H2O → Desmethylastemizole + D-glucuronate  (cytosol)
   Genes: 868176.3.1934_56.peg

70. Digoxin 16-Glucuronide beta-glucuronidase (DIGOXIN_GLC_GLCAASE)
   Digoxin 16-Glucuronide + H2O → Digoxin + D-glucuronate + H+  (cytosol)
   Genes: 868176.3.1934_56.peg

71. Deleobuvir Glucuronide beta-glucuronidase (DLB_GLC_GLCAASE)
   Deleobuvir Glucuronide + H2O → Deleobuvir + D-glucuronate + 2 H+  (cytosol)
   Genes: 868176.3.1934_56.peg

72. Donepezil Metabolite M11 beta-glucuronidase (DNPZ_M11_GLCAASE)
   Donepezil Metabolite M11 + H2O → 6-O-Desmethyldonepezil + D-glucuronate  (cytosol)
   Genes: 868176.3.1934_56.peg

73. Donepezil Metabolite M12 beta-glucuronidase (DNPZ_M12_GLCAASE)
   Donepezil Metabolite M12 + H2O → 5-O-Desmethyl Donepezil + D-glucuronate  (cytosol)
   Genes: 868176.3.1934_56.peg

74. Donepezil Metabolite M13 beta-glucuronidase (DNPZ_M13_GLCAASE)
   Donepezil Metabolite M13 + H2O → Donepezil Metabolite M9 + D-glucuronate  (cytosol)
   Genes: 868176.3.1934_56.peg

75. Donepezil Metabolite M14 beta-glucuronidase (DNPZ_M14_GLCAASE)
   Donepezil Metabolite M14 + H2O → Donepezil Metabolite M9 + D-glucuronate  (cytosol)
   Genes: 868176.3.1934_56.peg

76. Etravarine Dihydroxylated Glucuronide beta-glucuronidase (DOH_ETR_GLC_GLCAASE)
   Etravarine Dihydroxylated Glucuronide + H2O → Etravarine Dihydroxylated (M4, M5, M6) + D-glucuronate + H+  (cytosol)
   Genes: 868176.3.1934_56.peg

77. Dihydroxyvoriconazole Glucuronide beta-glucuronidase (DOH_VCZ_GLC_GLCAASE)
   Dihydroxyvoriconazole Glucuronide + H2O → Dihydroxyvoriconazole + D-glucuronate + H+  (cytosol)
   Genes: 868176.3.1934_56.peg

78. Dextrorphan O-Glucuronide beta-glucuronidase (DXO_GLC_GLCAASE)
   Dextrorphan O-Glucuronide + H2O → Dextrorphan + D-glucuronate + H+  (cytosol)
   Genes: 868176.3.1934_56.peg

79. Efavirenz Glucuronide beta-glucuronidase (EFV_GLC_GLCAASE)
   Efavirenz Glucuronide + H2O → Efavirenz + D-glucuronate + H+  (cytosol)
   Genes: 868176.3.1934_56.peg

80. Eltrombopag Glucuronide (M2) beta-glucuronidase (ELTR_GLC_GLCAASE)
   Eltrombopag Glucuronide (M2) + H2O → Eltrombopag + D-glucuronate + H+  (cytosol)
   Genes: 868176.3.1934_56.peg

81. Eltrombopag M4 (Glucuronide Conjugate) beta-glucuronidase (ELTR_M4_GLCAASE)
   Eltrombopag M4 (Glucuronide Conjugate) + H2O → D-glucuronate + H+ + Sb_Y (Intermediate Of M4)  (cytosol)
   Genes: 868176.3.1934_56.peg

82. Estradiol-17-glucuronide beta-glucuronidase (ESTRADIOLGLC_GLCAASE)
   17beta-estradiol 3-glucosiduronic acid + H2O → Estradiol c + D-glucuronate + H+  (cytosol)
   Genes: 868176.3.1934_56.peg

83. Estriol-16-glucuronide beta-glucuronidase (ESTRIOLGLC_GLCAASE)
   16-Glucuronide-estriol + H2O → Estriol c + D-glucuronate + H+  (cytosol)
   Genes: 868176.3.1934_56.peg

84. Estrone-3-glucuronide beta-glucuronidase (ESTRONEGLC_GLCAASE)
   estrone 3-glucosiduronic acid + H2O → Estrone cytosol + D-glucuronate + H+  (cytosol)
   Genes: 868176.3.1934_56.peg

85. Ezetimibe Glucuronide beta-glucuronidase (EZTMB_GLC_GLCAASE)
   Ezetimibe Glucuronide + H2O → Ezetimibe + D-glucuronate  (cytosol)
   Genes: 868176.3.1934_56.peg

86. Cytosine Deaminase (5-Fluorocytosine) (FCSND)
   5-Fluorocytosine + H2O + H+ → 5-Fluorouracil + Ammonium  (cytosol)
   Genes: 868176.3.583.peg

87. Cytosine Deaminase (5-Fluorocytosine), periplasmatic (FCSNDepp)
   5-Fluorocytosine + H2O + H+ → 5-Fluorouracil + Ammonium  (periplasm)

88. fluvstatin-glucuronide beta-glucuronidase (FVSGLUC_GLCAASE)
   fluvstatin-glucuronide + H2O → fluvastatin + D-glucuronate  (cytosol)
   Genes: 868176.3.1934_56.peg

89. des-isopropyl-dihydro-fluvastatin-tetranor-glucuronide beta-glucuronidase (FVSTETGLU_GLCAASE)
   des-isopropyl-dihydro-fluvastatin-tetranor-glucuronide + H2O → des-isopropyl-dihydro-fluvastatin-tetranor + D-glucuronate  (cytosol)
   Genes: 868176.3.1934_56.peg

90. Galantamine Glucuronide beta-glucuronidase (GLTMN_GLC_GLCAASE)
   Galantamine Glucuronide + H2O → D-glucuronate + Galantamine  (cytosol)
   Genes: 868176.3.1934_56.peg

91. Gemfibrozil 1-O-Beta-Glucuronide beta-glucuronidase (GMFL_GLC_GLCAASE)
   Gemfibrozil 1-O-Beta-Glucuronide + H2O → D-glucuronate + Gemfibrozil + H+  (cytosol)
   Genes: 868176.3.1934_56.peg

92. M3 Glucuronide beta-glucuronidase (GMFL_MIII_GLC_GLCAASE)
   M3 Glucuronide + H2O → D-glucuronate + Gemfibrozil M3 (Benzoic Acid Metabolite) + H+  (cytosol)
   Genes: 868176.3.1934_56.peg

93. M2 Glucuronide beta-glucuronidase (GMFL_MII_GLC_GLCAASE)
   M2 Glucuronide + H2O → D-glucuronate + Gemfibrozil M2 (Benzyl Alcohol Metabolite) + H+  (cytosol)
   Genes: 868176.3.1934_56.peg

94. M1 Glucuronide beta-glucuronidase (GMFL_MI_GLC_GLCAASE)
   M1 Glucuronide + H2O → D-glucuronate + Gemfibrozil M1 (4-Ring Hydroxylated Metabolite) + H+  (cytosol)
   Genes: 868176.3.1934_56.peg

95. glucuronide-thiomethyl-acetaminophen conjugate beta-glucuronidase (GTACMP_GLCAASE)
   glucuronide-thiomethyl-acetaminophen conjugate + H2O → D-glucuronate + thiomethyl-conjugate-acetaminophen  (cytosol)
   Genes: 868176.3.1934_56.peg

96. H+/K+ Gastric/Non-Gastric P-ATPase And ABC ATPase, periplasmatic (HKtpp), EC 3.6.3.10, 3.6.3.12
   ATP [cytosol] + H2O [cytosol] + potassium [periplasm] → ADP [cytosol] + H+ [periplasm] + potassium [cytosol] + phosphate [cytosol]

97. Hesperetin 3 7-Diglucuronide beta-glucuronidase (HST_37_DIGLC_GLCAASE)
   H2O + Hesperetin 3,7-Diglucuronide → D-glucuronate + Hesperetin 7-O-Glucuronide (Aglycone Of Hesperidin)  (cytosol)
   Genes: 868176.3.1934_56.peg

98. Hesperetin 7-O-Glucuronide (Aglycone Of Hesperidin) beta-glucuronidase (HST_7_GLC_GLCAASE)
   H2O + Hesperetin 7-O-Glucuronide (Aglycone Of Hesperidin) → D-glucuronate + Hesperetin  (cytosol)
   Genes: 868176.3.1934_56.peg

99. Hesperetin 3 7-Diglucuronide beta-glucuronidase (HST_37_DIGLC_GLCAASE2)
   H2O + Hesperetin 3,7-Diglucuronide → D-glucuronate + Hesperetin 3-O-Glucuronide (Aglycone Of Hesperidin)  (cytosol)
   Genes: 868176.3.1934_56.peg

100. Hesperetin 3-O-Glucuronide (Aglycone Of Hesperidin) beta-glucuronidase (HST_3_GLC_GLCAASE)
   H2O + Hesperetin 3-O-Glucuronide (Aglycone Of Hesperidin) → D-glucuronate + Hesperetin  (cytosol)
   Genes: 868176.3.1934_56.peg

101. Hesperetin 3-O-Glucuronide 7-Sulfate beta-glucuronidase (HST_3GLC_7S_GLCAASE)
   H2O + Hesperetin 3-O-Glucuronide 7-Sulfate → D-glucuronate + H+ + Hesperetin 7-O-Sulfate  (cytosol)
   Genes: 868176.3.1934_56.peg

102. Hesperetin 7-O-Glucuronide 3-Sulfate beta-glucuronidase (HST_7GLC_3S_GLCAASE)
   H2O + Hesperetin 7-O-Glucuronide 3-Sulfate → D-glucuronate + H+ + Hesperetin 3-O-Sulfate  (cytosol)
   Genes: 868176.3.1934_56.peg

103. ibuprofen acyl glucuronide beta-glucuronidase (IBUPGLUC_GLCAASE)
   H2O + ibuprofen acyl glucuronide → D-glucuronate + H+ + ibuprofen-S  (cytosol)
   Genes: 868176.3.1934_56.peg

104. Indomethacin Glucuronide beta-glucuronidase (IMN_GLC_GLCAASE)
   H2O + Indomethacin Glucuronide → D-glucuronate + H+ + Indomethacin  (cytosol)
   Genes: 868176.3.1934_56.peg

105. Indanyl Glucuronide M1 beta-glucuronidase (INV_M1_GLCAASE)
   H2O + Indanyl Glucuronide M1 → D-glucuronate + H+ + Indinavir  (cytosol)
   Genes: 868176.3.1934_56.peg

106. Isosorbide 5-Mononitrate 2-Beta-D-Glucuronide beta-glucuronidase (ISOSORBIDE_5MN_GLC_GLCAASE)
   H2O + Isosorbide 5-Mononitrate 2-Beta-D-Glucuronide → D-glucuronate + Isosorbide 5-Mononitrate  (cytosol)
   Genes: 868176.3.1934_56.peg

107. Ketoprofen Glucuronide beta-glucuronidase (KPROFEN_GLC_GLCAASE)
   H2O + Ketoprofen Glucuronide → D-glucuronate + H+ + Ketoprofen (2-(3-Benzoylphenyl)Propionic Acid)  (cytosol)
   Genes: 868176.3.1934_56.peg

108. Losartan-N1-glucuronide beta-glucuronidase (LSTN1GLUC_GLCAASE)
   H2O + Losartan-N1-glucuronide → D-glucuronate + H+ + Losartan  (cytosol)
   Genes: 868176.3.1934_56.peg

109. Losartan-M4 (glucuronide derivative) beta-glucuronidase (LSTNM4_GLCAASE)
   H2O + Losartan-M4 (glucuronide derivative) → D-glucuronate + H+ + Losartan-E3174/ losartan-M6  (cytosol)
   Genes: 868176.3.1934_56.peg

110. Losartan-N2-glucuronide / Losartan-M7 beta-glucuronidase (LSTNM7_GLCAASE)
   H2O + Losartan-N2-glucuronide / Losartan-M7 → D-glucuronate + H+ + Losartan  (cytosol)
   Genes: 868176.3.1934_56.peg

111. Midazolam-glucuronide beta-glucuronidase (MDZGLC_GLCAASE)
   H2O + Midazolam-Glucuronide → D-glucuronate + H+ + Midazolam  (cytosol)
   Genes: 868176.3.1934_56.peg

112. Midazolam Glucuronide beta-glucuronidase (MDZ_GLC_GLCAASE)
   H2O + Midazolam Glucuronide → D-glucuronate + Midazolam  (cytosol)
   Genes: 868176.3.1934_56.peg

113. Misonidazole Glucuronide beta-glucuronidase (MISO_GLC_GLCAASE)
   H2O + Misonidazole Glucuronide → D-glucuronate + Misonidazole  (cytosol)
   Genes: 868176.3.1934_56.peg

114. Morphine 3-Glucuronide beta-glucuronidase (MRPHN_3GLC_GLCAASE)
   H2O + Morphine 3-Glucuronide → D-glucuronate + H+ + Morphine  (cytosol)
   Genes: 868176.3.1934_56.peg

115. Morphine 6-Glucuronide beta-glucuronidase (MRPHN_6GLC_GLCAASE)
   H2O + Morphine 6-Glucuronide → D-glucuronate + H+ + Morphine  (cytosol)
   Genes: 868176.3.1934_56.peg

116. Metronidazole Beta-D-Glucuronide beta-glucuronidase (MTZ_GLC_GLCAASE)
   H2O + Metronidazole Beta-D-Glucuronide → D-glucuronate + Metronidazole  (cytosol)
   Genes: 868176.3.1934_56.peg

117. Nisoldipine (M5) Glucuronide beta-glucuronidase (NSLDP_M5_GLC_GLCAASE)
   H2O + Nisoldipine (M5) Glucuronide → D-glucuronate + H+ + Nisoldipine (M5)  (cytosol)
   Genes: 868176.3.1934_56.peg

118. Norverapamil Glucuronide beta-glucuronidase (NVERP_GLC_GLCAASE)
   H2O + H+ + Norverapamil Glucuronide → D-glucuronate + Norverapamil  (cytosol)
   Genes: 868176.3.1934_56.peg

119. beta-glucuronidase reaction product export Norverapamil, periplasmatic (NVERPtepp)
   Norverapamil [cytosol] → Norverapamil [periplasm]

120. Nitrazepam Microbiota nitroreduction, periplasmatic (NZP_NRepp)
   3 H+ [periplasm] + 3 NADPH [cytosol] + Nitrazepam, Benzalin, Neozepam [periplasm] ⇌ 7-Amino Nitrozepam [periplasm] + 2 H2O [periplasm] + 3 NADP+ [cytosol]

121. N-Hydroxylated Phenacetin Glucuronide beta-glucuronidase (N_OH_PHTN_GLC_GLCAASE)
   N-Hydroxylated Phenacetin Glucuronide + H2O → N-Hydroxylated Phenacetin + D-glucuronate  (cytosol)
   Genes: 868176.3.1934_56.peg

122. O-Desmethylepigalantamine Glucuronide beta-glucuronidase (ODSM_EGLTMN_GLC_GLCAASE)
   H2O + O-Desmethylepigalantamine Glucuronide → D-glucuronate + O-Desmethylepigalantamine  (cytosol)
   Genes: 868176.3.1934_56.peg

123. O-Desmethylgalantamine Glucuronide beta-glucuronidase (ODSM_GLTMN_GLC_GLCAASE)
   H2O + O-Desmethylgalantamine Glucuronide → D-glucuronate + O-Desmethylgalantamine  (cytosol)
   Genes: 868176.3.1934_56.peg

124. Etravarine Monohydroxylated Glucuronide (M7) beta-glucuronidase (OH_ETR_GLC_GLCAASE)
   H2O + Etravarine Monohydroxylated Glucuronide (M7) → D-glucuronate + H+ + Etravarine Monohydroxylated (M1, M2, M3)  (cytosol)
   Genes: 868176.3.1934_56.peg

125. Phenobarbital O-Glucuronide beta-glucuronidase (OH_PBL_GLC_GLCAASE)
   H2O + Phenobarbital O-Glucuronide → D-glucuronate + P-Hydroxyphenobarbital  (cytosol)
   Genes: 868176.3.1934_56.peg

126. 3-(3-Hydroxyphenyl)Propionate Glucuronide beta-glucuronidase (PHPPA_GLC_GLCAASE)
   H2O + 3-(3-Hydroxyphenyl)Propionate Glucuronide → D-glucuronate + p-hydroxyphenylpropionic acid  (cytosol)
   Genes: 868176.3.1934_56.peg

127. Phenacetin Glucuronide beta-glucuronidase (PHTN_GLC_GLCAASE)
   H2O + Phenacetin Glucuronide → N-Hydroxylated Phenacetin + D-glucuronate  (cytosol)
   Genes: 868176.3.1934_56.peg

128. Probenecid Acyl Beta-D-Glucuronide beta-glucuronidase (PROB_GLC_GLCAASE)
   H2O + Probenecid Acyl Beta-D-Glucuronide → D-glucuronate + H+ + Probenecid  (cytosol)
   Genes: 868176.3.1934_56.peg

129. Prontosil Glucuronide beta-glucuronidase (PRONT_GLC_GLCAASE)
   H2O + Prontosil Glucuronide → D-glucuronate + Prontosil  (cytosol)
   Genes: 868176.3.1934_56.peg

130. Propranolol Glucuronide beta-glucuronidase (PROPL_GLC_GLCAASE)
   H2O + Propranolol Glucuronide → D-glucuronate + Propranolol  (cytosol)
   Genes: 868176.3.1934_56.peg

131. Paroxetine Mii Glucuronide beta-glucuronidase (PRX_MII_GLC_GLCAASE)
   H2O + Paroxetine Mii Glucuronide → D-glucuronate + H+ + Paroxetine Mii  (cytosol)
   Genes: 868176.3.1934_56.peg

132. Paroxetine Mi Glucuronide beta-glucuronidase (PRX_MI_GLC_GLCAASE)
   H2O + Paroxetine Mi Glucuronide → D-glucuronate + H+ + Paroxetine Mi  (cytosol)
   Genes: 868176.3.1934_56.peg

133. pitavastatin-glucuronide beta-glucuronidase (PTVSTGLUC_GLCAASE)
   2 H2O + pitavastatin-glucuronide → 2 D-glucuronate + 2 H+ + pitavastatin  (cytosol)
   Genes: 868176.3.1934_56.peg

134. pravastatin glucuronide beta-glucuronidase (PVSGLUC_GLCAASE)
   H2O + pravastatin glucuronide → D-glucuronate + pravastatin  (cytosol)
   Genes: 868176.3.1934_56.peg

135. Lactam N-Glucuronide Of R406 beta-glucuronidase (R406_GLC_GLCAASE)
   H2O + Lactam N-Glucuronide Of R406 → D-glucuronate + H+ + R406  (cytosol)
   Genes: 868176.3.1934_56.peg

136. Glucuronide R529 beta-glucuronidase (R529_GLC_GLCAASE)
   H2O + Glucuronide R529 → D-glucuronate + H+ + R529  (cytosol)
   Genes: 868176.3.1934_56.peg

137. Regorafenib-glucuronide beta-glucuronidase (REGFNB_GLC_GLCAASE)
   H2O + regorafenib-N-ß-glucuronide → D-glucuronate + H+ + Regorafenib  (cytosol)
   Genes: 868176.3.1934_56.peg

138. Repaglinide Acyl-Beta-D-Glucuronide beta-glucuronidase (REP_GLC_GLCAASE)
   H2O + Repaglinide Acyl-Beta-D-Glucuronide → D-glucuronate + H+ + Repaglinide  (cytosol)
   Genes: 868176.3.1934_56.peg

139. SKF 104557 Carbamyl Glucuronide beta-glucuronidase (RPN_104557_CB_GLC_GLCAASE)
   H2O + SKF 104557 Carbamyl Glucuronide → CO2 + D-glucuronate + H+ + SKF 104557 (N-Despropyl Ropinirole)  (cytosol)
   Genes: 868176.3.1934_56.peg

140. SKF 96990 Glucuronide beta-glucuronidase (RPN_96990_GLC_GLCAASE)
   H2O + SKF 96990 Glucuronide → D-glucuronate + SKF 96990  (cytosol)
   Genes: 868176.3.1934_56.peg

141. SKF 89124 Glucuronide beta-glucuronidase (RPN_OH_GLC_GLCAASE)
   H2O + SKF 89124 Glucuronide → D-glucuronate + Hydroxy Ropinirole  (cytosol)
   Genes: 868176.3.1934_56.peg

142. rosuvastatin-glucuronide beta-glucuronidase (RSVGLUC_GLCAASE)
   2 H2O + rosuvastatin-glucuronide → 2 D-glucuronate + 2 H+ + rosuvastatin  (cytosol)
   Genes: 868176.3.1934_56.peg

143. R-6-Hydroxywarfarin Glucuronate beta-glucuronidase (R_6OH_WARF_GLC_GLCAASE)
   R-6-Hydroxywarfarin Glucuronate + H2O → R-6-Hydroxywarfarin + D-glucuronate + 2 H+  (cytosol)
   Genes: 868176.3.1934_56.peg

144. R-7-Hydroxy Warfarin Glucuronate beta-glucuronidase (R_7OH_WARF_GLC_GLCAASE)
   R-7-Hydroxy Warfarin Glucuronate + H2O → R-7-Hydroxywarfarin + D-glucuronate + 2 H+  (cytosol)
   Genes: 868176.3.1934_56.peg

145. R-8-Hydroxywarfarin Glucuronate beta-glucuronidase (R_8OH_WARF_GLC_GLCAASE)
   R-8-Hydroxywarfarin Glucuronate + H2O → R-8-Hydroxywarfarin + D-glucuronate + 2 H+  (cytosol)
   Genes: 868176.3.1934_56.peg

146. SCH 488128 beta-glucuronidase (SCH_488128_GLCAASE)
   H2O + SCH 488128 → Ezetimibe + D-glucuronate  (cytosol)
   Genes: 868176.3.1934_56.peg

147. SCH 57871 Glucuronide beta-glucuronidase (SCH_57871_GLC_GLCAASE)
   H2O + SCH 57871 Glucuronide → D-glucuronate + SCH 57871  (cytosol)
   Genes: 868176.3.1934_56.peg

148. Nw 1689 Acyl Glucuronide beta-glucuronidase (SFND_1689_GLC_GLCAASE)
   H2O + Nw 1689 Acyl Glucuronide → D-glucuronate + H+ + Nw 1689 (N-Dealkylated Safinamide)  (cytosol)
   Genes: 868176.3.1934_56.peg

149. Sulfathiazole Glucuronide beta-glucuronidase (SFTZ_GLC_GLCAASE)
   H2O + Sulfathiazole Glucuronide → D-glucuronate + Sulfathiazole  (cytosol)
   Genes: 868176.3.1934_56.peg

150. simvastatin-acyl-glucuronide beta-glucuronidase (SIMVGLUC_GLCAASE)
   H2O + simvastatin-acyl-glucuronide → D-glucuronate + H+ + simvastatin dihydroxy acid form  (cytosol)
   Genes: 868176.3.1934_56.peg

151. 2-Sulfamoylacetylphenol Glucuronide beta-glucuronidase (SMAP_GLC_GLCAASE)
   H2O + 2-Sulfamoylacetylphenol Glucuronide → D-glucuronate + H+ + 2-Sulfamoylacetylphenol  (cytosol)
   Genes: 868176.3.1934_56.peg

152. SN38 glucuronide beta-glucuronidase (SN38G_GLCAASE)
   H2O + SN38 glucuronide → D-glucuronate + H+ + SN-38  (cytosol)
   Genes: 868176.3.1934_56.peg

153. Sulfinpyrazone Glucuronide beta-glucuronidase (SPZ_GLC_GLCAASE)
   H2O + Sulfinpyrazone Glucuronide → D-glucuronate + Sulfinpyrazone  (cytosol)
   Genes: 868176.3.1934_56.peg

154. Sulfinpyrazone Sulfone Glucuronide beta-glucuronidase (SPZ_SFN_GLC_GLCAASE)
   H2O + Sulfinpyrazone Sulfone Glucuronide → D-glucuronate + Sulfinpyrazone Sulfone  (cytosol)
   Genes: 868176.3.1934_56.peg

155. Sitagliptin M3 (Ether Glucuronide Conjugate Of A Hydroxylated Derivative) beta-glucuronidase (STG_M3_GLCAASE)
   H2O + Sitagliptin M3 (Ether Glucuronide Conjugate Of A Hydroxylated Derivative) → D-glucuronate + Sitagliptin  (cytosol)
   Genes: 868176.3.1934_56.peg

156. Sitagliptin M4 (N-Carbomyl Glucuronide Conjugate) beta-glucuronidase (STG_M4_GLCAASE)
   H2O + H+ + Sitagliptin M4 (N-Carbomyl Glucuronide Conjugate) → CO2 + D-glucuronate + Sitagliptin  (cytosol)
   Genes: 868176.3.1934_56.peg

157. S-4-Hydroxywarfarin Glucuronate beta-glucuronidase (S_4OH_WARF_GLC_GLCAASE)
   S-4-Hydroxywarfarin Glucuronate + H2O → S-4-Hydroxywarfarin + D-glucuronate + 2 H+  (cytosol)
   Genes: 868176.3.1934_56.peg

158. S-6-Hydroxywarfarin Glucuronate beta-glucuronidase (S_6OH_WARF_GLC_GLCAASE)
   S-6-Hydroxywarfarin Glucuronate + H2O → S-6-Hydroxywarfarin + D-glucuronate + 2 H+  (cytosol)
   Genes: 868176.3.1934_56.peg

159. N-(2-Methyl-3-Chlorophenyl)-Anthranilic Acid beta-glucuronidase (TAT_GLCAASE)
   H2O + N-(2-Methyl-3-Chlorophenyl)-Anthranilic Acid → D-glucuronate + H+ + Tolfenamic Acid  (cytosol)
   Genes: 868176.3.1934_56.peg

160. Troglitazone Glucuronide beta-glucuronidase (TGZ_GLC_GLCAASE)
   H2O + Troglitazone Glucuronide → D-glucuronate + Troglitazone  (cytosol)
   Genes: 868176.3.1934_56.peg

161. NAD(P) transhydrogenase, periplasmatic (THD2pp), EC 1.6.1.1
   2 H+ [periplasm] + NADH [cytosol] + NADP+ [cytosol] → 2 H+ [cytosol] + NAD+ [cytosol] + NADPH [cytosol]

162. N-(2-Hydroxymethyl-3-Chlorophenyl)-Anthranilic Acid beta-glucuronidase (TLF_A_M1_GLCAASE)
   H2O + N-(2-Hydroxymethyl-3-Chlorophenyl)-Anthranilic Acid → D-glucuronate + H+ + Tolfenamic Acid 2  (cytosol)
   Genes: 868176.3.1934_56.peg

163. N-(2-Hydroxymethyl-3-Chloro-4-Hydroxyphenyl)-Anthranilic Acid beta-glucuronidase (TLF_A_M2_GLCAASE)
   H2O + N-(2-Hydroxymethyl-3-Chloro-4-Hydroxyphenyl)-Anthranilic Acid → D-glucuronate + H+ + Tolfenamic Acid 2A  (cytosol)
   Genes: 868176.3.1934_56.peg

164. N-(2-Formyl-3-Chlorophenyl) Anthranilic Acid beta-glucuronidase (TLF_A_M3_GLCAASE)
   H2O + N-(2-Formyl-3-Chlorophenyl) Anthranilic Acid → D-glucuronate + H+ + Tolfenamic Acid 3  (cytosol)
   Genes: 868176.3.1934_56.peg

165. Tolfenamic Acid M4A beta-glucuronidase (TLF_A_M4A_GLCAASE)
   H2O + Tolfenamic Acid M4A → D-glucuronate + H+ + Tolfenamic Acid 1A  (cytosol)
   Genes: 868176.3.1934_56.peg

166. N-(2-Methyl-3- Chloro-4-Hydroxyphenyl)-Anthranilic Acid beta-glucuronidase (TLF_A_M4_GLCAASE)
   H2O + N-(2-Methyl-3- Chloro-4-Hydroxyphenyl)-Anthranilic Acid → D-glucuronate + H+ + Tolfenamic Acid 1A  (cytosol)
   Genes: 868176.3.1934_56.peg

167. Tolfenamic Acid M5A beta-glucuronidase (TLF_A_M5A_GLCAASE)
   H2O + Tolfenamic Acid M5A → D-glucuronate + Tolfenamic Acid 1B  (cytosol)
   Genes: 868176.3.1934_56.peg

168. Tolfenamic Acid M5B beta-glucuronidase (TLF_A_M5B_GLCAASE)
   H2O + Tolfenamic Acid M5B → D-glucuronate + N-(2-Methyl-3-Chloro-5-Hydroxyphenyl)-Anthranilic Acid  (cytosol)
   Genes: 868176.3.1934_56.peg

169. N-(2-Methyl-3-Chloro-5-Hydroxyphenyl)-Anthranilic Acid beta-glucuronidase (TLF_A_M5_GLCAASE)
   H2O + N-(2-Methyl-3-Chloro-5-Hydroxyphenyl)-Anthranilic Acid → D-glucuronate + H+ + Tolfenamic Acid 1B  (cytosol)
   Genes: 868176.3.1934_56.peg

170. N-(2-Carboxy-3-Chlorophenyl)-Anthranilic Acid beta-glucuronidase (TLF_A_M6_GLCAASE)
   H2O + N-(2-Carboxy-3-Chlorophenyl)-Anthranilic Acid → D-glucuronate + H+ + Tolfenamic Acid 4  (cytosol)
   Genes: 868176.3.1934_56.peg

171. N-(2-Methyl-3-Chloro-4-Metoxyphenyl)-Anthranilic Acid beta-glucuronidase (TLF_A_M9_GLCAASE)
   H2O + N-(2-Methyl-3-Chloro-4-Metoxyphenyl)-Anthranilic Acid → D-glucuronate + H+ + Tolfenamic Acid 1X  (cytosol)
   Genes: 868176.3.1934_56.peg

172. Telmisartan Glucuronide beta-glucuronidase (TLMS_GLC_GLCAASE)
   H2O + Telmisartan Glucuronide → D-glucuronate + H+ + Telmisartan  (cytosol)
   Genes: 868176.3.1934_56.peg

173. Tolcapone N-Acetyl Amino Glucuronide beta-glucuronidase (TOLCP_AC_GLC_GLCAASE)
   H2O + Tolcapone N-Acetyl Amino Glucuronide → D-glucuronate + Tolcapone N-Acetyl Amino Metabolite  (cytosol)
   Genes: 868176.3.1934_56.peg

174. Tolcapone Amine Glucuronide beta-glucuronidase (TOLCP_AM_GLC_GLCAASE)
   H2O + Tolcapone Amine Glucuronide → D-glucuronate + Tolcapone Amine Derivative  (cytosol)
   Genes: 868176.3.1934_56.peg

175. Tolcapone 3-Beta-D-Glucuronide beta-glucuronidase (TOLCP_GLC_GLCAASE)
   H2O + Tolcapone 3-Beta-D-Glucuronide → D-glucuronate + Tolcapone  (cytosol)
   Genes: 868176.3.1934_56.peg

176. Tempol 1-O-Glucuronide And 4-O-Glucoside beta-glucuronidase (TPNO_1GLC_4G_GLCAASE)
   H2O + Tempol 1-O-Glucuronide And 4-O-Glucoside → D-glucuronate + H+ + Tempol 4-O-Glucoside  (cytosol)
   Genes: 868176.3.1934_56.peg

177. Tempol 4-O-Glucuronide beta-glucuronidase (TPNO_4GLC_GLCAASE)
   H2O + Tempol 4-O-Glucuronide → D-glucuronate + H+ + Tempol Hydroxylamine  (cytosol)
   Genes: 868176.3.1934_56.peg

178. thiomethyl-sulphoxide-acetaminophen-glucuronide beta-glucuronidase (TSACMGLUC_GLCAASE)
   H2O + thiomethyl-sulphoxide-acetaminophen-glucuronide → D-glucuronate + thiomethyl-sulphoxide-conjugate-acetaminophen  (cytosol)
   Genes: 868176.3.1934_56.peg

179. Eltrombopag M3 (Glucuronide Conjugate) beta-glucuronidase (ELTR_M3_GLCAASE)
   2 S-Adenosyl-L-homocysteine + Eltrombopag M3 (Glucuronide Conjugate) + 4 H+ + 2 NADH → 2 S-Adenosyl-L-methionine + D-glucuronate + 2 NAD+ + Sb-611855 (Intermediate Of M3)  (cytosol)
   Genes: 868176.3.1934_56.peg

180. glucuronide-conjugate of 3-methoxy-acetaminophen beta-glucuronidase (GLC3MEACP_GLCAASE)
   S-Adenosyl-L-methionine + glucuronide-conjugate of 3-methoxy-acetaminophen + H2O → 3-methoxy-acetaminophen + S-Adenosyl-L-homocysteine + D-glucuronate + H+  (cytosol)
   Genes: 868176.3.1934_56.peg